Cardiolipin Biosynthesis CL(11:0/i-18:0/i-20:0/21:0) (SMP0188677)

Organism: Homo sapiens
Category: Metabolite Pathway / Metabolic

Description
Cardiolipin (CL) is an important component of the inner mitochondrial membrane where it constitutes about 20% of the total lipid composition. It is essential for the optimal function of numerous enzymes that are involved in mitochondrial energy metabolism (Wikipedia). Cardiolipin biosynthesis occurs mainly in the mitochondria, but there also exists an alternative synthesis route for CDP-diacylglycerol that takes place in the endoplasmic reticulum. This second route may supplement this pathway. All membrane-localized enzymes are coloured dark green in the image. First, dihydroxyacetone phosphate (or glycerone phosphate) from glycolysis is used by the cytosolic enzyme glycerol-3-phosphate dehydrogenase [NAD(+)] to synthesize sn-glycerol 3-phosphate. Second, the mitochondrial outer membrane enzyme glycerol-3-phosphate acyltransferase esterifies an acyl-group to the sn-1 position of sn-glycerol 3-phosphate to form 1-acyl-sn-glycerol 3-phosphate (lysophosphatidic acid or LPA). Third, the enzyme 1-acyl-sn-glycerol-3-phosphate acyltransferase converts LPA into phosphatidic acid (PA or 1,2-diacyl-sn-glycerol 3-phosphate) by esterifying an acyl-group to the sn-2 position of the glycerol backbone. PA is then transferred to the inner mitochondrial membrane to continue cardiolipin synthesis. Fourth, magnesium-dependent phosphatidate cytidylyltransferase catalyzes the conversion of PA into CDP-diacylglycerol. Fifth, CDP-diacylglycerol--glycerol-3-phosphate 3-phosphatidyltransferase synthesizes phosphatidylglycerophosphate (PGP). Sixth, phosphatidylglycerophosphatase and protein-tyrosine phosphatase dephosphorylates PGP to form phosphatidylglycerol (PG). Last, cardiolipin synthase catalyzes the synthesis of cardiolipin by transferring a phosphatidyl group from a second CDP-diacylglycerol to PG. It requires a divalent metal cation cofactor.

References
PMID 16678169, PMID 21173190, PMID 22409430, PMID 18238778, PMID 24549054, PMID 7772607, PMID 14702039, PMID 17974005